Organism: Stenotrophomonas maltophilia
Category: Metabolite Pathway / Metabolic
Propagated by homology from SMP0653502

## Summary
The metabolism of 1-Acyl-sn-glycero-3-phosphoethanolamine compounds represents a tightly coordinated sequence of biosynthetic and degradative processes that connect lipid metabolism with central carbon pathways such as glycolysis. The pathway typically begins with the formation of glycerol 3-phosphate, generated through the NADPH-dependent reduction of dihydroxyacetone phosphate (DHAP) by glycerol-3-phosphate dehydrogenase, linking the lipid pathway to glycolytic intermediates. This glycerol 3-phosphate then serves as a foundational scaffold for phospholipid biosynthesis. In the first acylation step, glycerol-3-phosphate acyltransferase transfers an acyl group from a corresponding acyl-CoA (such as lauroyl-, myristoyl-, or palmitoyl-CoA) to the sn-1 position, producing a lysophosphatidic acid (LysoPA) species. A second acyl chain, typically unsaturated, is added at the sn-2 position by 1-acylglycerol-3-phosphate O-acyltransferase, forming a fully acylated phosphatidic acid (PA). This PA is then activated by CDP-diglyceride synthetase using cytidine triphosphate (CTP) to yield CDP-diacylglycerol (CDP-DG), a key intermediate in the biosynthesis of phospholipids. Through the action of phosphatidylserine synthase, L-serine is incorporated to form phosphatidylserine (PS), which is subsequently decarboxylated by phosphatidylserine decarboxylase to produce phosphatidylethanolamine (PE). This PE can then undergo N-acylation of its ethanolamine headgroup, catalyzed by phospholipase A1, which transfers an additional acyl group (often saturated) from an acyl-CoA to form 1-Acyl-sn-glycero-3-phosphoethanolamine (N-acyl-PE). At this point, the N-acyl-PE molecule may function as a membrane-associated signaling or structural lipid. However, it can also be routed back into central metabolism. Glycerophosphoryl diester phosphodiesterase hydrolyzes the compound to yield 1-acyl-sn-glycerol 3-phosphate, ethanolamine, and a proton. The liberated ethanolamine is further catabolized by ethanolamine ammonia-lyase, which converts it into acetaldehyde and ammonia. Acetaldehyde is then oxidized by acetaldehyde dehydrogenase in the presence of NAD⁺ and Coenzyme A to form acetyl-CoA, a core metabolic intermediate that feeds directly into the TCA cycle or glycolysis via the acetyl-CoA.

Pathway: 1-Acyl-sn-glycero-3-phosphoglycerol (N-C16:0) metabolism (SMP0683206)